A KEGG organism pathway
Organism: Pseudomonas aeruginosa LES431 (Prokaryotes > Bacteria > other Gammaproteobacteria > Pseudomonas)
Genes are placed on KEGG's reference pathway by orthology. The organism may not use every step.

Genes:
* rpoB (T223_03400): DNA-directed RNA polymerase subunit beta [K03043; EC 2.7.7.6]
* T223_03405: DNA-directed RNA polymerase subunit beta' [K03046; EC 2.7.7.6]
* T223_03560: DNA-directed RNA polymerase subunit alpha [K03040; EC 2.7.7.6]
* T223_29300: DNA-directed RNA polymerase subunit omega [K03060; EC 2.7.7.6]

The pathway described above: RNA polymerase - Pseudomonas aeruginosa LES431
KEGG pathway pael03020
Class: Genetic Information Processing > Transcription
